AGORA2 Escherichia coli KTE29: ROS detoxification
Organism: Escherichia coli KTE29
3 reactions and 9 genes.

1. Superoxide Dismutase, EC 1.15.1.1
   2 H+ + 2 superoxide → Hydrogen peroxide + O2  (cytosol)
   Genes: WEQ_RS03320 or (WEQ_RS14445 or WP_000007283.1) or WEQ_RS14495 or WP_001297064.1 or WP_001296937.1
   KEGG R00275; MetaNetX MNXR104498

2. hydrogen peroxide reductase (thioredoxin), EC 1.11.1.7
   Hydrogen peroxide + Reduced thioredoxin → 2 H2O + Oxidized thioredoxin  (cytosol)
   Genes: WEQ_RS03980
   MetaNetX MNXR84323

3. Hydrogen-Peroxide:Hydrogen-Peroxide Oxidoreductase Ec:1.11.1.6
   2 Hydrogen peroxide → 2 H2O + O2  (cytosol)
   Genes: (WEQ_RS14075 or WEQ_RS03140) or (WEQ_RS14075 or WEQ_RS03140)
   MetaNetX MNXR1045

Genes: WEQ_RS03320, WEQ_RS14445, WP_000007283.1, WEQ_RS14495, WP_001297064.1, WP_001296937.1, WEQ_RS03980, WEQ_RS14075, WEQ_RS03140